pyruvate fermentation to hexanol (engineered) in Betaproteobacteria bacterium
Subsystem of Betaproteobacteria_bacterium (AuReMe/HoloInteract), a genome-scale metabolic model of Betaproteobacteria bacterium. It holds 5 reactions and 6 genes.

reaction | equation | compartment | EC | gene rule | PMID
PYRUFLAVREDUCT-RXN: pyruvate ferredoxin oxidoreductase | pyruvate + CoA + 2 an oxidized ferredoxin [iron-sulfur] cluster ⇌ acetyl-CoA + CO2 + 2 a reduced ferredoxin [iron-sulfur] cluster + H+ | cytosol | - | (IPN24_20455) or (IPN24_20450) | -
ACETYL-COA-ACETYLTRANSFER-RXN: acetyl-CoA C-acetyltransferase | 2 acetyl-CoA ⇌ acetoacetyl-CoA + CoA | cytosol | - | (IPN24_19440) or (IPN24_06435) or (IPN24_19410) | -
RXN-11662: 3-hydroxyacyl-CoA dehydrogenase | (S)-3-hydroxybutanoyl-CoA + NAD+ ⇌ acetoacetyl-CoA + NADH + H+ | cytosol | - | IPN24_15690 | -
RXN-12565: acetyl-CoA C-acetyltransferase | butanoyl-CoA + acetyl-CoA ⇌ 3-oxohexanoyl-CoA + CoA | cytosol | - | (IPN24_19440) or (IPN24_06435) or (IPN24_19410) | -
RXN-12570: 3-hydroxyacyl-CoA dehydrogenase | (S)-3-hydroxyhexanoyl-CoA + NAD+ ⇌ 3-oxohexanoyl-CoA + NADH + H+ | cytosol | - | IPN24_15690 | -

Genes: IPN24_19440, IPN24_06435, IPN24_19410, IPN24_20455, IPN24_20450, IPN24_15690